One subsystem of Path2Models BMID000000141270, a genome-scale metabolic model of Caulobacter crescentus (strain NA1000 / CB15N): 1 reaction and 4 genes.
The model assigns no subsystems; reactions are grouped by the KEGG pathway of their KEGG reaction, so a group may be only a fragment of its pathway. Arrows are two-way because the pipeline did not curate directions.

- H(+) + malonyl-CoA(5-) + ADP + phosphate <-> acetyl-CoA(4-) + ATP + bicarbonate in the intracellular. Acetyl-CoA:carbon-dioxide ligase (ADP-forming) (EC 6.4.1.2), encoded by CCNA_01960 or CCNA_01961 or CCNA_03090 or CCNA_03656.

Genes: CCNA_01960, CCNA_01961, CCNA_03090, CCNA_03656

Subsystem: Tetracycline biosynthesis